One subsystem of SGB_021 (petemeng/metagenomics-best-practices), a genome-scale metabolic model of an organism or community that the file does not name: 8 reactions and 3 genes.

reaction | equation | compartment | EC | gene rule | PMID
D-glucose-6-phosphate aldose-ketose-isomerase | D-glucose-6-phosphate ⇌ D-fructose-6-phosphate | cytosol | 5.3.1.9 | SGB_021__k141_41855_12 | -
beta-D-Glucose 6-phosphate ketol-isomerase | beta-D-Glucose 6-phosphate ⇌ D-fructose-6-phosphate | cytosol | 5.3.1.9 | SGB_021__k141_41855_12 | -
D-glucose-6-phosphate:NADP+ 1-oxidoreductase | NADP + D-glucose-6-phosphate ⇌ H+ + NADPH + 6-phospho-D-glucono-1-5-lactone | cytosol | 1.1.1.49 | SGB_021__k141_54816_6 | -
beta-D-Glucose-6-phosphate:NADP+ 1-oxoreductase | NADP + beta-D-Glucose 6-phosphate ⇌ H+ + NADPH + 6-phospho-D-glucono-1-5-lactone | cytosol | 1.1.1.49 | SGB_021__k141_54816_6 | -
D-glucose-6-phosphate:NADP+ 1-oxidoreductase | NADP + 6-O-phosphonato-alpha-D-glucopyranose ⇌ H+ + NADPH + 6-phospho-D-glucono-1-5-lactone | cytosol | 1.1.1.49 | SGB_021__k141_54816_6 | -
alpha-D-Glucose 6-phosphate ketol-isomerase | D-glucose-6-phosphate ⇌ beta-D-Glucose 6-phosphate | cytosol | 5.3.1.9 | SGB_021__k141_41855_12 | -
rxn11040 | NAD + 6-Phospho-D-gluconate → CO2 + NADH + D-Ribulose5-phosphate | cytosol | 1.1.1.44 | SGB_021__k141_44841_5 | -
alpha-D-Glucose 6-phosphate ketol-isomerase | 6-O-phosphonato-alpha-D-glucopyranose ⇌ 6-O-phosphonato-beta-D-fructofuranose | cytosol | 5.3.1.9 | SGB_021__k141_41855_12 | -

Genes: SGB_021__k141_41855_12, SGB_021__k141_54816_6, SGB_021__k141_44841_5

Subsystem: formaldehyde oxidation I